One subsystem of AGORA2 Pseudomonas aeruginosa C3719, a genome-scale metabolic model of Pseudomonas aeruginosa C3719, version 2.01: 12 reactions and 22 genes.
Reactions are grouped by the subsystem they have in other AGORA2 strains.

1. 2 dehydropantoate formaldehyde lyase 3 methyl 2 oxobutanoate forming
   2-Dehydropantoate <-> 3-methyl-2-oxobutanoate + formaldehyde  (cytoplasm)
   Genes: PACG_RS31915

2. 3-methyl-2-oxobutanoate hydroxymethyltransferase, EC 2.1.2.11
   3-methyl-2-oxobutanoate + H2O + 5,10-Methylenetetrahydrofolate -> 2-Dehydropantoate + 5,6,7,8-Tetrahydrofolate  (cytoplasm)
   Genes: PACG_RS32505 or PACG_RS12510 or WP_003095147.1 or WP_003087450.1 or PACG_RS31915

3. 2 dehydropantoate 2 reductase, EC 1.1.1.169
   2-Dehydropantoate + H+ + NADPH <-> NADP+ + (R)-Pantoate  (cytoplasm)
   Genes: WP_003095066.1 or PACG_RS32675 or WP_003117707.1 or PACG_RS34575 or WP_003110160.1 or PACG_RS13265 or PACG_RS13265 or WP_003110160.1 or PACG_RS34575 or WP_003117707.1

4. pantothenate synthase, EC 6.3.2.1
   beta-alanine + ATP + (R)-Pantoate -> AMP + H+ + (R)-Pantothenate + Diphosphate  (cytoplasm)
   Genes: WP_003109313.1 or PACG_RS32500

5. Pantothenate Kinase, EC 2.7.1.33
   ATP + (R)-Pantothenate -> D-4-Phosphopantothenate + ADP + H+  (cytoplasm)
   Genes: PACG_RS25225

6. Phosphopantothenate-Cysteine Ligase, EC 6.3.2.-, 6.3.2.5
   D-4-Phosphopantothenate + ATP + L-cysteine -> N-((R)-4-Phosphopantothenoyl)-L-cysteine + AMP + H+ + Diphosphate  (cytoplasm)
   Genes: PACG_RS29630

7. Phosphopantothenoylcysteine Decarboxylase, EC 4.1.1.36
   N-((R)-4-Phosphopantothenoyl)-L-cysteine + H+ -> CO2 + Pantetheine 4-phosphate  (cytoplasm)
   Genes: (WP_003114358.1 or PACG_RS29630) and PACG_RS29630

8. Phosphopantetheine Adenylyltransferase (Ec 2.7.7.3)
   ATP + H+ + Pantetheine 4-phosphate -> Dephospho-CoA + Diphosphate  (cytoplasm)
   Genes: WP_003084466.1 or PACG_RS26610

9. Dephospho Coenzyme A Kinase, EC 2.7.1.24
   ATP + Dephospho-CoA -> ADP + CoA + H+  (cytoplasm)
   Genes: WP_003112838.1 or PACG_RS33920

10. (R)-4-Phosphopantothenate:L-Cysteine Ligase Ec:6.3.2.5
   D-4-Phosphopantothenate + CTP + L-cysteine -> N-((R)-4-Phosphopantothenoyl)-L-cysteine + CMP + H+ + Diphosphate  (cytoplasm)
   Genes: PACG_RS29630

11. acyl-carrier protein synthase, EC 2.7.8.7
   apoprotein + CoA -> acyl carrier protein + H+ + adenosine 3,5-bismonophosphate(4-)  (cytoplasm)
   Genes: PACG_RS10445

12. [acyl-carrier-protein] phosphodiesterase, EC 3.1.4.14
   acyl carrier protein + H2O -> apoprotein + H+ + Pantetheine 4-phosphate  (cytoplasm)
   Genes: PACG_RS34795

Genes: PACG_RS31915, PACG_RS10445, PACG_RS34795, WP_003112838.1, PACG_RS33920, WP_003095066.1, PACG_RS32675, WP_003117707.1, PACG_RS34575, WP_003110160.1, PACG_RS13265, PACG_RS32505, PACG_RS12510, WP_003095147.1, WP_003087450.1, WP_003109313.1, PACG_RS32500, PACG_RS25225, WP_003114358.1, PACG_RS29630, WP_003084466.1, PACG_RS26610

Subsystem: CoA synthesis